AAA041L13_SEED_model (celawson87/reverseEcology): Fatty Acid Degradation
Organism: an organism or community that the file does not name
4 reactions and 3 genes.
The model file names no subsystems; reactions are grouped by the subsystem or pathway that their identifiers have in BiGG, VMH, KEGG or MetaCyc, so a group may be only a fragment of its pathway.

- (S)-3-Hydroxybutyryl-CoA <=> (R)-3-Hydroxybutanoyl-CoA in the cytosol_0. (S)-3-Hydroxybutanoyl-CoA 3-epimerase (EC 5.1.2.3), encoded by kb|g.261700.CDS.423.
- (S)-3-Hydroxybutyryl-CoA + NAD <=> H+ + NADH + Acetoacetyl-CoA in the cytosol_0. (S)-3-Hydroxybutanoyl-CoA:NAD+ oxidoreductase (EC 1.1.1.35), encoded by unknown gene and kb|g.261700.CDS.423.
- 2 Acetyl-CoA <=> CoA + Acetoacetyl-CoA in the cytosol_0. Acetyl-CoA:acetyl-CoA C-acetyltransferase (EC 2.3.1.16), encoded by kb|g.261700.CDS.422.
- (S)-3-Hydroxybutyryl-CoA <=> Crotonyl-CoA + H2O in the cytosol_0. (S)-3-Hydroxybutanoyl-CoA hydro-lyase (EC 4.2.1.17), encoded by kb|g.261700.CDS.423 or kb|g.261700.CDS.399.